Ubiquinone and other terpenoid-quinone biosynthesis in Pseudomonas paraeruginosa PA7
Subsystem of Pseudomonas_aeruginosa_PA7_SEED_model (liaochen1988/Source_code_for_Pseudomonas_Metabolomics_Paper), a genome-scale metabolic model of Pseudomonas paraeruginosa PA7. It holds 14 reactions and 18 genes.
The model file names no subsystems; reactions are grouped by the subsystem or pathway that their identifiers have in BiGG, VMH, KEGG or MetaCyc, so a group may be only a fragment of its pathway.

- 2-Oxoglutarate + L-Tyrosine <=> L-Glutamate + p-hydroxyphenylpyruvate in the cytosol_0. L-Tyrosine:2-oxoglutarate aminotransferase (EC 2.6.1.1, 2.6.1.5, 2.6.1.57), encoded by (fig|287.6657.peg.6111 or fig|287.6657.peg.349 or fig|287.6657.peg.1045 or fig|287.6657.peg.2983 or fig|287.6657.peg.4584 or fig|287.6657.peg.5619) or fig|287.6657.peg.1958 or (fig|287.6657.peg.1929 and fig|287.6657.peg.4948).
- O2 + p-hydroxyphenylpyruvate <=> CO2 + Homogentisate in the cytosol_0. 4 Hydroxyphenylpyruvate oxygen oxidoreductase hydroxylating decarboxylating (EC 1.13.11.27), encoded by (fig|287.6657.peg.331 or fig|287.6657.peg.4590) or (fig|287.6657.peg.331 or fig|287.6657.peg.4590).
- Chorismate => Pyruvate + 4-Hydroxybenzoate in the cytosol_0. chorismate pyruvate-lyase (4-hydroxybenzoate-forming) (EC 4.1.3.40), encoded by fig|287.6657.peg.6035.
- 4-Hydroxybenzoate + Solanesyl diphosphate <=> PPi + H+ + Nonaprenyl-4-hydroxybenzoate in the cytosol_0. solanesyl-diphosphate:4-hydroxybenzoate nonaprenyltransferase (EC 2.5.1.39), encoded by fig|287.6657.peg.6036.
- 4-Hydroxybenzoate + Farnesylfarnesylgeraniol => PPi + H+ + 3-Octaprenyl-4-hydroxybenzoate in the cytosol_0. all trans octaprenyl diphosphate 4 hydroxybenzoate 3 octaprenyltransferase (EC 2.5.1.-, 2.5.1.39), encoded by fig|287.6657.peg.6036.
- H+ + 3-Octaprenyl-4-hydroxybenzoate => CO2 + 2-Octaprenylphenol in the cytosol_0. 3 octaprenyl 4 hydroxybenzoate carboxy lyase (EC 4.1.1.-), encoded by fig|287.6657.peg.5883.
- Chorismate <=> Isochorismate in the cytosol_0. Chorismate hydroxymutase (EC 5.4.4.2, 5.4.99.6), encoded by fig|287.6657.peg.861 or fig|287.6657.peg.861 or fig|287.6657.peg.861.
- SHCHC => H2O + Succinylbenzoate in the cytosol_0. 1R 6R 6 hydroxy 2 succinylcyclohexa 2 4 diene 1 carboxylate hydrolyase 2 succinylbenzoate forming (EC 4.2.1.113), encoded by fig|287.6657.peg.4662.
- Succinylbenzoate + CoA + ATP => H+ + PPi + AMP + Succinylbenzoyl-CoA in the cytosol_0. O-Succinylbenzoate:CoA ligase (AMP-forming) (EC 6.2.1.26), encoded by unknown gene.
- H+ + Succinylbenzoyl-CoA => H2O + 1,4-Dihydroxy-2-naphthoyl-CoA in the cytosol_0. 4 2 carboxyphenyl 4 oxobutanoyl CoA dehydratase cyclizing (EC 4.1.3.36), encoded by fig|287.6657.peg.3229.
- S-Adenosyl-L-methionine + 2-Octaprenyl-6-hydroxyphenol <=> S-Adenosyl-homocysteine + H+ + 2-Octaprenyl-6-methoxyphenol in the cytosol_0. S adenosyl L methionine 3 all trans octaprenylbenzene 1 2 diol 2 O methyltransferase (EC 2.1.1.222), encoded by fig|287.6657.peg.1923.
- S-Adenosyl-L-methionine + 2-Octaprenyl-3-methyl-5-hydroxy-6-methoxy-1,4-benzoquinone <=> S-Adenosyl-homocysteine + H+ + Ubiquinone-8 in the cytosol_0. 3-demethylubiquinone-9 3-o-methyltransferase (EC 2.1.1.64), encoded by fig|287.6657.peg.1923.
- 2-Octaprenyl-6-methoxy-1,4-benzoquinone + S-Adenosyl-L-methionine => S-Adenosyl-homocysteine + 2-Octaprenyl-3-methyl-6-methoxy-1,4-benzoquinone + H+ in the cytosol_0. rxn03397_c0 (EC 2.1.1.201), encoded by unknown gene.
- H+ + 2-Octaprenyl-3-methyl-6-methoxy-1,4-benzoquinone + O2 + NADPH => H2O + 2-Octaprenyl-3-methyl-5-hydroxy-6-methoxy-1,4-benzoquinone + NADP in the cytosol_0. 2 Octaprenyl 3 methyl 6 methoxy 1 4 benzoquinone NADPH2 oxygen oxidoreductase (EC 1.14.13.-), encoded by unknown gene.